JX_bin_23_pep (JianfengLiu1/Biohydrogen_GEMs_iMeta): Purine and Pyrimidine Biosynthesis
Organism: an organism or community that the file does not name
21 reactions and 15 genes.
The model file names no subsystems; reactions are grouped by the subsystem or pathway that their identifiers have in BiGG, VMH, KEGG or MetaCyc, so a group may be only a fragment of its pathway.

1. Adenylosuccinate synthase, EC 6.3.4.4
   L-Aspartate + GTP + IMP → N6-(1,2-Dicarboxyethyl)-AMP + GDP + 2 H+ + Phosphate  (cytosol)
   Genes: JX_bin_23_GM000880

2. Adenylsuccinate lyase, EC 4.3.2.2
   N6-(1,2-Dicarboxyethyl)-AMP ⇌ AMP + Fumarate  (cytosol)
   Genes: JX_bin_23_GM000748

3. Adenylosuccinate lyase, EC 4.3.2.2
   (S)-2-[5-Amino-1-(5-phospho-D-ribosyl)imidazole-4-carboxamido]succinate ⇌ 5-Amino-1-(5-Phospho-D-ribosyl)imidazole-4-carboxamide + Fumarate  (cytosol)
   Genes: JX_bin_23_GM000748

4. Phosphoribosylaminoimidazolecarboxamide formyltransferase, EC 2.1.2.3
   10-Formyltetrahydrofolate + 5-Amino-1-(5-Phospho-D-ribosyl)imidazole-4-carboxamide ⇌ 5-Formamido-1-(5-phospho-D-ribosyl)imidazole-4-carboxamide + 5,6,7,8-Tetrahydrofolate  (cytosol)
   Genes: JX_bin_23_GM001105

5. IMP cyclohydrolase, EC 2.1.2.3, 3.5.4.10
   H2O + IMP ⇌ 5-Formamido-1-(5-phospho-D-ribosyl)imidazole-4-carboxamide  (cytosol)
   Genes: JX_bin_23_GM001105

6. Phosphoribosylglycinamide formyltransferase, EC 2.1.2.2
   10-Formyltetrahydrofolate + N1-(5-Phospho-D-ribosyl)glycinamide ⇌ N2-Formyl-N1-(5-phospho-D-ribosyl)glycinamide + H+ + 5,6,7,8-Tetrahydrofolate  (cytosol)
   Genes: JX_bin_23_GM000915

7. Aspartate carbamoyltransferase, EC 2.1.3.2
   L-Aspartate + Carbamoyl phosphate → N-Carbamoyl-L-aspartate + H+ + Phosphate  (cytosol)
   Genes: JX_bin_23_GM000178 or JX_bin_23_GM000354

8. Dihydroorotase, EC 3.5.2.3
   (S)-Dihydroorotate + H2O ⇌ N-Carbamoyl-L-aspartate + H+  (cytosol)
   Genes: JX_bin_23_GM000179

9. Dihydoorotic acid dehydrogenase (quinone8)
   (S)-Dihydroorotate + Ubiquinone-8 → Orotate + Ubiquinol-8  (cytosol)
   Genes: JX_bin_23_GM000341

10. Orotate phosphoribosyltransferase, EC 2.4.2.10
   Orotidine 5'-phosphate + Diphosphate ⇌ Orotate + 5-Phospho-alpha-D-ribose 1-diphosphate  (cytosol)

11. Glutamine phosphoribosyldiphosphate amidotransferase, EC 2.4.2.14
   L-Glutamine + H2O + 5-Phospho-alpha-D-ribose 1-diphosphate → L-Glutamate + Diphosphate + 5-Phospho-beta-D-ribosylamine  (cytosol)
   Genes: JX_bin_23_GM000913

12. Phosphoribosylglycinamide synthase, EC 6.3.4.13
   ATP + Glycine + 5-Phospho-beta-D-ribosylamine ⇌ ADP + N1-(5-Phospho-D-ribosyl)glycinamide + H+ + Phosphate  (cytosol)
   Genes: JX_bin_23_GM000916

13. GAR transformylase-T, EC 2.1.2.-
   ATP + Formate + N1-(5-Phospho-D-ribosyl)glycinamide → ADP + N2-Formyl-N1-(5-phospho-D-ribosyl)glycinamide + H+ + Phosphate  (cytosol)
   Genes: JX_bin_23_GM000915

14. Dihydroorotic acid (menaquinone-8)
   (S)-Dihydroorotate + Menaquinone 8 → Menaquinol 8 + Orotate  (cytosol)
   Genes: JX_bin_23_GM000341

15. Dihydoorotic acid dehydrogenase  irreversible, EC 1.3.99.11
   (S)-Dihydroorotate + O2 → Hydrogen peroxide + Orotate  (cytosol)
   Genes: JX_bin_23_GM000341

16. IMP dehydrogenase, EC 1.1.1.205
   H2O + IMP + NAD+ → H+ + NADH + Xanthosine 5'-phosphate  (cytosol)
   Genes: JX_bin_23_GM000219

17. GMP synthase, EC 6.3.5.2
   ATP + Ammonium + Xanthosine 5'-phosphate → AMP + GMP + 2 H+ + Diphosphate  (cytosol)

18. Guanylate kinase  GMPdATP, EC 2.7.4.8
   DATP + GMP ⇌ DADP + GDP  (cytosol)
   Genes: JX_bin_23_GM000833

19. Orotidine-5'-phosphate decarboxylase, EC 4.1.1.23
   H+ + Orotidine 5'-phosphate → CO2 + UMP  (cytosol)
   Genes: JX_bin_23_GM000098

20. Phosphoribosylaminoimidazole synthase, EC 6.3.3.1
   ATP + 2-(Formamido)-N1-(5-phospho-D-ribosyl)acetamidine → ADP + 5-amino-1-(5-phospho-D-ribosyl)imidazole + H+ + Phosphate  (cytosol)
   Genes: JX_bin_23_GM000914

21. Phosphoribosylaminoimidazolesuccinocarboxamide synthase, EC 6.3.2.6
   5-amino-1-(5-phospho-D-ribosyl)imidazole-4-carboxylate + L-Aspartate + ATP → (S)-2-[5-Amino-1-(5-phospho-D-ribosyl)imidazole-4-carboxamido]succinate + ADP + H+ + Phosphate  (cytosol)
   Genes: JX_bin_23_GM000211